428 (emmaatlls/git_repository_emma): Nitrogen metabolism
Organism: an organism or community that the file does not name
12 reactions and 12 genes.
The model file names no subsystems; reactions are grouped by the subsystem or pathway that their identifiers have in BiGG, VMH, KEGG or MetaCyc, so a group may be only a fragment of its pathway.

- Allantoin + H2O => Allantoate + H+ in the cytosol. Allantoinase (EC 3.5.2.5), encoded by IHNGAE_01680.
- Anthranilate + NADH + O2 + 2 H+ => Catechol + CO2 + NAD+ + Ammonia in the cytosol. ANDO1, encoded by IHNGAE_04635.
- Anthranilate + NADPH + O2 + 2 H+ => Catechol + CO2 + NADP+ + Ammonia in the cytosol. ANDO2, encoded by IHNGAE_04635.
- N-Carbamoylputrescine + 2 H2O + H+ => Bicarbonate + Ammonium + Putrescine in the cytosol. N-carbamoylputrescine amidohydrolase, encoded by IHNGAE_01765 or IHNGAE_02919.
- L-Glutamate + H2O + NAD+ <=> 2-Oxoglutarate + 2 H+ + NADH + Ammonia in the cytosol. Glutamate dehydrogenase (NAD) (EC 1.4.1.2, 1.4.1.3, 1.4.1.4), encoded by IHNGAE_00612 or IHNGAE_03911.
- CO2 + H2O <=> Carbonic acid in the cytosol. Carboxylic acid dissociation, encoded by IHNGAE_00978 or IHNGAE_04339.
- 2 Reduced ferredoxin + 2 H+ + Nitrate => 2 Oxidized ferredoxin + H2O + Nitrite in the cytosol. Ferredoxin-nitrate reductase (EC 1.7.7.2), encoded by IHNGAE_01946.
- 5 H+ + 3 NADPH + Nitrite => 2 H2O + 3 NADP+ + Ammonium in the cytosol. Nitrite Reductase (NADPH) (EC 1.7.1.4), encoded by IHNGAE_01947 or IHNGAE_02567.
- 4 H+ + 3 NADH + Nitrite => H2O + 3 NAD+ + Ammonium hydroxide in the cytosol. Nitrite reductase (NADH), encoded by IHNGAE_01947.
- 4 H+ + 3 NADPH + Nitrite => H2O + 3 NADP+ + Ammonium hydroxide in the cytosol. Nitrite reductase (NADPH) (EC 1.7.1.4), encoded by IHNGAE_01947.
- H+ + NADH + Nitrate => H2O + NAD+ + Nitrite in the cytosol. Nitrate reductase (NADH) (EC 1.7.1.1, 1.7.1.2), encoded by IHNGAE_01472 or IHNGAE_01946.
- H2O + 2 H+ + (-)-Ureidoglycolate => CO2 + Glyoxylate + 2 Ammonium in the cytosol. Ureidoglycolate hydrolase (EC 3.5.1.116, 3.5.3.19), no gene assigned.

Genes: IHNGAE_01680, IHNGAE_04635, IHNGAE_01765, IHNGAE_02919, IHNGAE_00612, IHNGAE_03911, IHNGAE_00978, IHNGAE_04339, IHNGAE_01946, IHNGAE_01472, IHNGAE_01947, IHNGAE_02567